Cardiolipin Biosynthesis CL(i-15:0/17:0/24:0/a-25:0) (SMP0317746)

Organism: Mus musculus
Category: Metabolite Pathway / Metabolic

Summary:
Cardiolipin (CL) is an important component of the inner mitochondrial membrane where it constitutes about 20% of the total lipid composition. It is essential for the optimal function of numerous enzymes that are involved in mitochondrial energy metabolism (Wikipedia). Cardiolipin biosynthesis occurs mainly in the mitochondria, but there also exists an alternative synthesis route for CDP-diacylglycerol that takes place in the endoplasmic reticulum. This second route may supplement this pathway. All membrane-localized enzymes are coloured dark green in the image. First, dihydroxyacetone phosphate (or glycerone phosphate) from glycolysis is used by the cytosolic enzyme glycerol-3-phosphate dehydrogenase [NAD(+)] to synthesize sn-glycerol 3-phosphate. Second, the mitochondrial outer membrane enzyme glycerol-3-phosphate acyltransferase esterifies an acyl-group to the sn-1 position of sn-glycerol 3-phosphate to form 1-acyl-sn-glycerol 3-phosphate (lysophosphatidic acid or LPA). Third, the enzyme 1-acyl-sn-glycerol-3-phosphate acyltransferase converts LPA into phosphatidic acid (PA or 1,2-diacyl-sn-glycerol 3-phosphate) by esterifying an acyl-group to the sn-2 position of the glycerol backbone. PA is then transferred to the inner mitochondrial membrane to continue cardiolipin synthesis. Fourth, magnesium-dependent phosphatidate cytidylyltransferase catalyzes the conversion of PA into CDP-diacylglycerol. Fifth, CDP-diacylglycerol--glycerol-3-phosphate 3-phosphatidyltransferase synthesizes phosphatidylglycerophosphate (PGP). Sixth, phosphatidylglycerophosphatase and protein-tyrosine phosphatase dephosphorylates PGP to form phosphatidylglycerol (PG). Last, cardiolipin synthase catalyzes the synthesis of cardiolipin by transferring a phosphatidyl group from a second CDP-diacylglycerol to PG. It requires a divalent metal cation cofactor.

Reactions among these elements:
1. Dihydroxyacetone phosphate + NADH => Glycerol 3-phosphate + NAD; catalyst: Glycerol-3-phosphate dehydrogenase [NAD(+)], cytoplasmic (Gpd1)
2. Isopentadecanoyl-CoA + Glycerol 3-phosphate => Coenzyme A + LysoPA(i-15:0/0:0); catalyst: Glycerol-3-phosphate acyltransferase

Proteins:
Glycerol-3-phosphate dehydrogenase [NAD(+)], cytoplasmic (Gpd1, P13707); Glycerol-3-phosphate dehydrogenase [NAD(+)], cytoplasmic (Gpd1, Q5DTS5); 1-Acyl-sn-glycerol-3-phosphate acyltransferase epsilon (Agpat5, Q9D1E8); 1-acyl-sn-glycerol-3-phosphate acyltransferase epsilon (Agpat5, Q8CGN6); Phosphatidate cytidylyltransferase 2 (Cds2, Q99L43); Phosphatidate cytidylyltransferase 2 (Cds2, Q6NSU1); CDP-diacylglycerol--glycerol-3-phosphate 3-phosphatidyltransferase, mitochondrial (Pgs1, Q8BHF7); CDP-diacylglycerol--glycerol-3-phosphate 3-phosphatidyltransferase, mitochondrial (Pgs1, Q8R4R7); Phosphatidylglycerophosphatase and protein-tyrosine phosphatase 1 (Ptpmt1, Q66GT5); Phosphatidylglycerophosphatase and protein-tyrosine phosphatase 1 (Ptpmt1, Q9D622); Glycerol-3-phosphate acyltransferase; Cardiolipin synthase

Genes in the diagram:
Gpam, Crls1

Metabolites:
Coenzyme A; Cytidine monophosphate; Cytidine triphosphate; Dihydroxyacetone phosphate; Glycerol 3-phosphate; Heptadecanoyl-CoA; Hydrogen Ion; Isopentadecanoyl-CoA; LysoPA(i-15:0/0:0); NAD; NADH; PG(16:0/16:0); Phosphate; Pyrophosphate; Water

References:
PMID 3027100, PMID 3755721, PMID 3015943, PMID 1721057, PMID 16682971, PMID 16141072